One subsystem of iECD_1391 (pascalaldo/bigg_models_data), a genome-scale metabolic model of an organism or community that the file does not name: 15 reactions and 19 genes.
The model file names no subsystems; reactions are grouped by the subsystem or pathway that their identifiers have in BiGG, VMH, KEGG or MetaCyc, so a group may be only a fragment of its pathway.

- Dopamine + H2O + O2 → 3,4-Dihydroxyphenylacetaldehyde + Hydrogen peroxide + Ammonium in the periplasm. 4-(2-Aminoethyl)-1,2-benzenediol:oxygen oxidoreductase(deaminating)(flavin-containing) (EC 1.4.3.21, 1.4.3.4, 1.4.9.2), encoded by ECD_01358.
- Allantoin + H2O → Allantoate + H+ in the cytosol. allantoinase (EC 3.5.2.5), encoded by ECD_00462.
- ATP + CO2 + Ammonium ⇌ ADP + Carbamoyl phosphate + 2 H+ in the cytosol. Carbamate kinase (EC 2.7.2.2), encoded by ECD_00471 or ECD_00278 or ECD_02707.
- Cyanate + 3 H+ + Bicarbonate → 2 CO2 + Ammonium in the cytosol. Cyanate aminohydrolase (EC 4.2.1.104), encoded by ECD_00294.
- H+ + NADH + 2 Nitric oxide → H2O + Nitrous oxide + NAD+ in the cytosol. NADH:flavorubredoxin oxidoreductase (EC 1.7.1.14), encoded by ECD_02560 and ECD_02561.
- Nitrate [periplasm] + Ubiquinol-8 [cytosol] → H2O [periplasm] + Nitrite [periplasm] + Ubiquinone-8 [cytosol]. Nitrate reductase (Ubiquinol-8), encoded by (ECD_02130 and ECD_02133) and ECD_02129 and ECD_02132 and ECD_02131.
- 2 H+ [periplasm] + Nitrite [periplasm] + 3 Ubiquinol-8 [cytosol] → 2 H2O [periplasm] + Ammonium [periplasm] + 3 Ubiquinone-8 [cytosol]. nitrite Reductase (Ubiquinole-8, periplasm), encoded by ECD_03942 and ECD_03943 and ECD_03944 and ECD_03945.
- 2 H+ [periplasm] + 3 Menaquinol 8 [cytosol] + Nitrite [periplasm] → 2 H2O [periplasm] + 3 Menaquinone 8 [cytosol] + Ammonium [periplasm]. nitrite Reductase (Menaquinole-8, periplasm), encoded by ECD_03942 and ECD_03943 and ECD_03944 and ECD_03945.
- Menaquinol 8 [cytosol] + Nitrate [periplasm] → H2O [periplasm] + Menaquinone 8 [cytosol] + Nitrite [periplasm]. Nitrate reductase (Menaquinol-8) (periplasm) (EC 1.7.99.4), encoded by (ECD_02130 and ECD_02133) and ECD_02129.
- NADH + 2 Nitric oxide + 2 O2 → H+ + NAD+ + 2 Nitrate in the cytosol. nitric oxide dioxygenase (EC 1.14.12.17), encoded by ECD_02444.
- NADPH + 2 Nitric oxide + 2 O2 → H+ + NADP+ + 2 Nitrate in the cytosol. nitric oxide dioxygenase (EC 1.14.12.17), encoded by ECD_02444.
- Oxalureate + Phosphate → Carbamoyl phosphate + Oxamate in the cytosol. oxamate transcarbamoylase (EC 2.1.3.5), no gene assigned.
- H2O + O2 + Phenethylamine → Hydrogen peroxide + Ammonium + Phenylacetaldehyde in the periplasm. Phenethylamine oxidase (EC 1.4.3.21, 1.4.3.22, 1.4.3.4), encoded by ECD_01358.
- H2O + O2 + Tyramine → 4-Hydroxyphenylacetaldehyde + Hydrogen peroxide + Ammonium in the periplasm. Tyramine:oxygen oxidoreductase(deaminating)(flavin-containing) (periplasm) (EC 1.4.3.21, 1.4.3.22, 1.4.3.4), encoded by ECD_01358.
- H2O + 2 H+ + (-)-Ureidoglycolate → CO2 + Glyoxylate + 2 Ammonium in the cytosol. Ureidoglycolate hydrolase (EC 3.5.1.116, 3.5.3.19), encoded by ECD_00455.

Genes: ECD_01358, ECD_00462, ECD_00471, ECD_00278, ECD_02707, ECD_00294, ECD_02560, ECD_02561, ECD_02130, ECD_02133, ECD_02129, ECD_02132, ECD_02131, ECD_02444, ECD_03942, ECD_03943, ECD_03944, ECD_03945, ECD_00455

Subsystem: Nitrogen metabolism